Organism: Mus musculus
Category: Metabolic
Propagated by homology from PW039462

## Description
A triglyceride (TG, triacylglycerol, TAG, or triacylglyceride) is an ester derived from glycerol and three fatty acids. Triglycerides are the main constituents of body fat in humans and other animals, as well as vegetable fat. They are also present in the blood to enable the bidirectional transference of adipose fat and blood glucose from the liver, and are a major component of human skin oils (Wikipedia). De novo biosynthesis of triglycerides is also known as the phosphatidic acid pathway, and it is mainly associated with the liver and adipose tissue. All membrane-localized enzymes are coloured dark green in the image. First, dihydroxyacetone phosphate (or glycerone phosphate) from glycolysis is used by the cytosolic enzyme glycerol-3-phosphate dehydrogenase [NAD(+)] to synthesize sn-glycerol 3-phosphate. Second, the mitochondrial outer membrane enzyme glycerol-3-phosphate acyltransferase esterifies an acyl-group to the sn-1 position of sn-glycerol 3-phosphate to form 1-acyl-sn-glycerol 3-phosphate (lysophosphatidic acid or LPA). The next three steps are localized to the endoplasmic reticulum membrane. The enzyme 1-acyl-sn-glycerol-3-phosphate acyltransferase converts LPA into phosphatidic acid (1,2-diacyl-sn-glycerol 3-phosphate) by esterifying an acyl-group to the sn-2 position of the glycerol backbone. Next, magnesium-dependent phosphatidate phosphatase catalyzes the conversion of phosphatidic acid into diacylglycerol. Last, the enzyme diacylglycerol O-acyltransferase synthesizes triacylglycerol from diacylglycerol and a fatty acyl-CoA.

## Reactions
1. NADH + Dihydroxyacetone phosphate + Hydrogen Ion => NAD + Glycerol 3-phosphate; catalysed by Glycerol-3-phosphate dehydrogenase [NAD(+)], cytoplasmic (Gpd1)
2. Anteisoheneicosanoyl-CoA + Glycerol 3-phosphate => Coenzyme A + LPA(a-21:0/0:0); catalysed by Glycerol-3-phosphate acyltransferase 1, mitochondrial (Gpam)
3. Transport: LPA(a-21:0/0:0) [Mitochondrial Outer Membrane] => LPA(a-21:0/0:0) [Endoplasmic Reticulum Membrane]
4. Isoheptadecanoyl-CoA + LPA(a-21:0/0:0) => Coenzyme A + PA(a-21:0/i-17:0); catalysed by 1-acyl-sn-glycerol-3-phosphate acyltransferase beta (Agpat2)
5. PA(a-21:0/i-17:0) + Water => DG(a-21:0/i-17:0/0:0) + Phosphate; catalysed by Phosphatidate phosphatase LPIN1 (Lpin1)
6. DG(a-21:0/i-17:0/0:0) + Isoheneicosanoyl-CoA => Coenzyme A + TG(a-21:0/i-17:0/i-21:0); catalysed by Diacylglycerol O-acyltransferase 1 (Dgat1)

## Linked pathways
Glycolysis via Dihydroxyacetone phosphate

## Proteins
Diacylglycerol O-acyltransferase 1 (Dgat1, Q9Z2A7); Glycerol-3-phosphate acyltransferase 1, mitochondrial (Gpam, Q61586); Phosphatidate phosphatase LPIN1 (Lpin1, Q91ZP3); 1-acyl-sn-glycerol-3-phosphate acyltransferase beta (Agpat2, Q8K3K7); Glycerol-3-phosphate dehydrogenase [NAD(+)], cytoplasmic (Gpd1, P13707)

## Metabolites
Anteisoheneicosanoyl-CoA; Coenzyme A; DG(a-21:0/i-17:0/0:0); Dihydroxyacetone phosphate; Glycerol 3-phosphate; Hydrogen Ion; Isoheneicosanoyl-CoA; Isoheptadecanoyl-CoA; LPA(a-21:0/0:0); NAD; NADH; PA(a-21:0/i-17:0); Phosphate; TG(a-21:0/i-17:0/i-21:0); Water

## References
PMID 8944226

Pathway: De Novo Triacylglycerol Biosynthesis TG(a-21:0/i-17:0/i-21:0) (SMP0103331, PW104371)